Geraniol degradation in Clostridium kluyveri (strain ATCC 8527 / DSM 555 / NCIMB 10680)
Subsystem of Path2Models BMID000000142017, a genome-scale metabolic model of Clostridium kluyveri (strain ATCC 8527 / DSM 555 / NCIMB 10680). It holds 1 reaction and 1 gene.
The model assigns no subsystems; reactions are grouped by the KEGG pathway of their KEGG reaction, so a group may be only a fragment of its pathway. Arrows are two-way because the pipeline did not curate directions.

- FADH2 + (2E)-5-methylhexa-2,4-dienoyl-CoA <=> 5-methylhex-4-enoyl-CoA + FAD in the intracellular. R08092 (EC 1.3.99.-), encoded by CKL_0633.